A KEGG organism pathway
Organism: Helicobacter hepaticus (Prokaryotes > Bacteria > Campylobacterota > Helicobacter)
Genes are placed on KEGG's reference pathway by orthology. The organism may not use every step.

Reaction sequence 1:
Step 1: Acetyl-[acyl-carrier protein] + Malonyl-[acyl-carrier protein] => Acetoacetyl-[acp]. Acetyl-[acyl-carrier protein] + Malonyl-[acyl-carrier protein] <=> Acetoacetyl-[acp] + CO2 + Acyl-carrier protein (R04355, EC 2.3.1.179). Catalysed by 3-oxoacyl-[acyl-carrier-protein] synthase II: fabF (HH_0727).
Step 2: Acetoacetyl-[acp] => (3R)-3-Hydroxybutanoyl-[acyl-carrier protein]. (3R)-3-Hydroxybutanoyl-[acyl-carrier protein] + NADP+ <=> Acetoacetyl-[acp] + NADPH + H+ (R04533, EC 1.1.1.100). Catalysed by 3-oxoacyl-[acyl-carrier protein] reductase: HH_0092, fabG (HH_0732).
Step 3: (3R)-3-Hydroxybutanoyl-[acyl-carrier protein] => But-2-enoyl-[acyl-carrier protein]. (3R)-3-Hydroxybutanoyl-[acyl-carrier protein] <=> But-2-enoyl-[acyl-carrier protein] + H2O (R04428, EC 4.2.1.59). Catalysed by 3-hydroxyacyl-[acyl-carrier-protein] dehydratase: fabZ (HH_1181).
Step 4: But-2-enoyl-[acyl-carrier protein] => Butyryl-[acp]. Butyryl-[acp] + NAD+ <=> But-2-enoyl-[acyl-carrier protein] + NADH + H+ (R04429, EC 1.3.1.9). Catalysed by enoyl-[acyl-carrier protein] reductase I: HH_1313. Alternatively: Butyryl-[acp] + NADP+ <=> But-2-enoyl-[acyl-carrier protein] + NADPH + H+ (R04430, EC 1.3.1.10). Catalysed by enoyl-[acyl-carrier protein] reductase I: HH_1313.
Step 5: Butyryl-[acp] + Malonyl-[acyl-carrier protein] => 3-Oxohexanoyl-[acp]. Butyryl-[acp] + Malonyl-[acyl-carrier protein] <=> 3-Oxohexanoyl-[acp] + CO2 + Acyl-carrier protein (R04952, EC 2.3.1.179). Catalysed by 3-oxoacyl-[acyl-carrier-protein] synthase II: fabF.
Step 6: 3-Oxohexanoyl-[acp] => (3R)-3-Hydroxyhexanoyl-[acyl-carrier protein]. (3R)-3-Hydroxyhexanoyl-[acyl-carrier protein] + NADP+ <=> 3-Oxohexanoyl-[acp] + NADPH + H+ (R04953, EC 1.1.1.100). Catalysed by 3-oxoacyl-[acyl-carrier protein] reductase: HH_0092, fabG.
Step 7: (3R)-3-Hydroxyhexanoyl-[acyl-carrier protein] => trans-Hex-2-enoyl-[acp]. (3R)-3-Hydroxyhexanoyl-[acyl-carrier protein] <=> trans-Hex-2-enoyl-[acp] + H2O (R04954, EC 4.2.1.59). Catalysed by 3-hydroxyacyl-[acyl-carrier-protein] dehydratase: fabZ.
Step 8: trans-Hex-2-enoyl-[acp] => Hexanoyl-[acp]. Hexanoyl-[acp] + NAD+ <=> trans-Hex-2-enoyl-[acp] + NADH + H+ (R04955, EC 1.3.1.9). Catalysed by enoyl-[acyl-carrier protein] reductase I: HH_1313. Alternatively: Hexanoyl-[acp] + NADP+ <=> trans-Hex-2-enoyl-[acp] + NADPH + H+ (R04956, EC 1.3.1.10). Catalysed by enoyl-[acyl-carrier protein] reductase I: HH_1313.
Step 9: Hexanoyl-[acp] + Malonyl-[acyl-carrier protein] => 3-Oxooctanoyl-[acp]. Hexanoyl-[acp] + Malonyl-[acyl-carrier protein] <=> 3-Oxooctanoyl-[acp] + CO2 + Acyl-carrier protein (R04957, EC 2.3.1.179). Catalysed by 3-oxoacyl-[acyl-carrier-protein] synthase II: fabF.
Step 10: 3-Oxooctanoyl-[acp] => (3R)-3-Hydroxyoctanoyl-[acyl-carrier protein]. (3R)-3-Hydroxyoctanoyl-[acyl-carrier protein] + NADP+ <=> 3-Oxooctanoyl-[acp] + NADPH + H+ (R04536, EC 1.1.1.100). Catalysed by 3-oxoacyl-[acyl-carrier protein] reductase: HH_0092, fabG.
Step 11: (3R)-3-Hydroxyoctanoyl-[acyl-carrier protein] => trans-Oct-2-enoyl-[acp]. (3R)-3-Hydroxyoctanoyl-[acyl-carrier protein] <=> trans-Oct-2-enoyl-[acp] + H2O (R04537, EC 4.2.1.59). Catalysed by 3-hydroxyacyl-[acyl-carrier-protein] dehydratase: fabZ.
Step 12: trans-Oct-2-enoyl-[acp] => Octanoyl-[acp]. Octanoyl-[acp] + NAD+ <=> trans-Oct-2-enoyl-[acp] + NADH + H+ (R04958, EC 1.3.1.9). Catalysed by enoyl-[acyl-carrier protein] reductase I: HH_1313. Alternatively: Octanoyl-[acp] + NADP+ <=> trans-Oct-2-enoyl-[acp] + NADPH + H+ (R04959, EC 1.3.1.10). Catalysed by enoyl-[acyl-carrier protein] reductase I: HH_1313.
Step 13: Octanoyl-[acp] + Malonyl-[acyl-carrier protein] => 3-Oxodecanoyl-[acp]. Octanoyl-[acp] + Malonyl-[acyl-carrier protein] <=> 3-Oxodecanoyl-[acp] + CO2 + Acyl-carrier protein (R04960, EC 2.3.1.179). Catalysed by 3-oxoacyl-[acyl-carrier-protein] synthase II: fabF.
Step 14: 3-Oxodecanoyl-[acp] => (3R)-3-Hydroxydecanoyl-[acyl-carrier protein]. (3R)-3-Hydroxydecanoyl-[acyl-carrier protein] + NADP+ <=> 3-Oxodecanoyl-[acp] + NADPH (R04534, EC 1.1.1.100). Catalysed by 3-oxoacyl-[acyl-carrier protein] reductase: HH_0092, fabG.
Step 15: (3R)-3-Hydroxydecanoyl-[acyl-carrier protein] => trans-Dec-2-enoyl-[acp]. (3R)-3-Hydroxydecanoyl-[acyl-carrier protein] <=> trans-Dec-2-enoyl-[acp] + H2O (R04535, EC 4.2.1.59). Catalysed by 3-hydroxyacyl-[acyl-carrier-protein] dehydratase: fabZ.
Step 16: trans-Dec-2-enoyl-[acp] => Decanoyl-[acp]. Decanoyl-[acp] + NAD+ <=> trans-Dec-2-enoyl-[acp] + NADH + H+ (R04961, EC 1.3.1.9). Catalysed by enoyl-[acyl-carrier protein] reductase I: HH_1313. Alternatively: Decanoyl-[acp] + NADP+ <=> trans-Dec-2-enoyl-[acp] + NADPH + H+ (R04962, EC 1.3.1.10). Catalysed by enoyl-[acyl-carrier protein] reductase I: HH_1313.
Step 17: Decanoyl-[acp] + Malonyl-[acyl-carrier protein] => 3-Oxododecanoyl-[acp]. Decanoyl-[acp] + Malonyl-[acyl-carrier protein] <=> 3-Oxododecanoyl-[acp] + CO2 + Acyl-carrier protein (R04963, EC 2.3.1.179). Catalysed by 3-oxoacyl-[acyl-carrier-protein] synthase II: fabF.
Step 18: 3-Oxododecanoyl-[acp] => (3R)-3-Hydroxydodecanoyl-[acyl-carrier protein]. (3R)-3-Hydroxydodecanoyl-[acyl-carrier protein] + NADP+ <=> 3-Oxododecanoyl-[acp] + NADPH + H+ (R04964, EC 1.1.1.100). Catalysed by 3-oxoacyl-[acyl-carrier protein] reductase: HH_0092, fabG.
Step 19: (3R)-3-Hydroxydodecanoyl-[acyl-carrier protein] => trans-Dodec-2-enoyl-[acp]. (3R)-3-Hydroxydodecanoyl-[acyl-carrier protein] <=> trans-Dodec-2-enoyl-[acp] + H2O (R04965, EC 4.2.1.59). Catalysed by 3-hydroxyacyl-[acyl-carrier-protein] dehydratase: fabZ.
Step 20: trans-Dodec-2-enoyl-[acp] => Dodecanoyl-[acyl-carrier protein]. Dodecanoyl-[acyl-carrier protein] + NAD+ <=> trans-Dodec-2-enoyl-[acp] + NADH + H+ (R04724, EC 1.3.1.9). Catalysed by enoyl-[acyl-carrier protein] reductase I: HH_1313. Alternatively: Dodecanoyl-[acyl-carrier protein] + NADP+ <=> trans-Dodec-2-enoyl-[acp] + NADPH + H+ (R04725, EC 1.3.1.10). Catalysed by enoyl-[acyl-carrier protein] reductase I: HH_1313.
Step 21: Dodecanoyl-[acyl-carrier protein] + Malonyl-[acyl-carrier protein] => 3-Oxotetradecanoyl-[acp]. Dodecanoyl-[acyl-carrier protein] + Malonyl-[acyl-carrier protein] <=> 3-Oxotetradecanoyl-[acp] + CO2 + Acyl-carrier protein (R04726, EC 2.3.1.179). Catalysed by 3-oxoacyl-[acyl-carrier-protein] synthase II: fabF.
Step 22: 3-Oxotetradecanoyl-[acp] => (3R)-3-Hydroxytetradecanoyl-[acyl-carrier protein]. (3R)-3-Hydroxytetradecanoyl-[acyl-carrier protein] + NADP+ <=> 3-Oxotetradecanoyl-[acp] + NADPH + H+ (R04566, EC 1.1.1.100). Catalysed by 3-oxoacyl-[acyl-carrier protein] reductase: HH_0092, fabG.
Step 23: (3R)-3-Hydroxytetradecanoyl-[acyl-carrier protein] => trans-Tetradec-2-enoyl-[acp]. (3R)-3-Hydroxytetradecanoyl-[acyl-carrier protein] <=> trans-Tetradec-2-enoyl-[acp] + H2O (R04568, EC 4.2.1.59). Catalysed by 3-hydroxyacyl-[acyl-carrier-protein] dehydratase: fabZ.
Step 24: trans-Tetradec-2-enoyl-[acp] => Tetradecanoyl-[acp]. Tetradecanoyl-[acp] + NAD+ <=> trans-Tetradec-2-enoyl-[acp] + NADH + H+ (R04966, EC 1.3.1.9). Catalysed by enoyl-[acyl-carrier protein] reductase I: HH_1313. Alternatively: Tetradecanoyl-[acp] + NADP+ <=> trans-Tetradec-2-enoyl-[acp] + NADPH + H+ (R04967, EC 1.3.1.10). Catalysed by enoyl-[acyl-carrier protein] reductase I: HH_1313.
Step 25: Tetradecanoyl-[acp] + Malonyl-[acyl-carrier protein] => 3-Oxohexadecanoyl-[acp]. Tetradecanoyl-[acp] + Malonyl-[acyl-carrier protein] <=> 3-Oxohexadecanoyl-[acp] + CO2 + Acyl-carrier protein (R04968, EC 2.3.1.179). Catalysed by 3-oxoacyl-[acyl-carrier-protein] synthase II: fabF.
Step 26: 3-Oxohexadecanoyl-[acp] => (3R)-3-Hydroxypalmitoyl-[acyl-carrier protein]. (3R)-3-Hydroxypalmitoyl-[acyl-carrier protein] + NADP+ <=> 3-Oxohexadecanoyl-[acp] + NADPH + H+ (R04543, EC 1.1.1.100). Catalysed by 3-oxoacyl-[acyl-carrier protein] reductase: HH_0092, fabG.
Step 27: (3R)-3-Hydroxypalmitoyl-[acyl-carrier protein] => trans-Hexadec-2-enoyl-[acp]. (3R)-3-Hydroxypalmitoyl-[acyl-carrier protein] <=> trans-Hexadec-2-enoyl-[acp] + H2O (R04544, EC 4.2.1.59). Catalysed by 3-hydroxyacyl-[acyl-carrier-protein] dehydratase: fabZ.
Step 28: trans-Hexadec-2-enoyl-[acp] => Hexadecanoyl-[acp]. Hexadecanoyl-[acp] + NAD+ <=> trans-Hexadec-2-enoyl-[acp] + NADH + H+ (R04969, EC 1.3.1.9). Catalysed by enoyl-[acyl-carrier protein] reductase I: HH_1313. Alternatively: Hexadecanoyl-[acp] + NADP+ <=> trans-Hexadec-2-enoyl-[acp] + NADPH + H+ (R04970, EC 1.3.1.10). Catalysed by enoyl-[acyl-carrier protein] reductase I: HH_1313.

Reaction sequence 2 (genes listed for only part of it):
Step 1: Acetyl-CoA => Malonyl-CoA. ATP + Acetyl-CoA + HCO3- <=> ADP + Orthophosphate + Malonyl-CoA (R00742, EC 6.4.1.2). Catalysed by acetyl-CoA carboxylase, biotin carboxylase subunit: accC (HH_0195); acetyl-CoA carboxylase carboxyl transferase subunit alpha: accA (HH_0726); acetyl-CoA carboxylase carboxyl transferase subunit beta: accD (HH_1238); acetyl-CoA carboxylase biotin carboxyl carrier protein: accB (HH_0194).
Step 2: Malonyl-CoA => Malonyl-[acyl-carrier protein]. Malonyl-CoA + Acyl-carrier protein <=> CoA + Malonyl-[acyl-carrier protein] (R01626, EC 2.3.1.39). Catalysed by [acyl-carrier-protein] S-malonyltransferase: fabD (HH_1282).
Step 3: From the substrate of step 1: Acetyl-CoA => Acetyl-[acyl-carrier protein]. Reaction R01624. No gene is listed for this step.
Step 4: Acetyl-[acyl-carrier protein] + Malonyl-[acyl-carrier protein] => Acetoacetyl-[acp]. Reaction R04355 (fabF), as in step 1 of reaction sequence 1.
  Alternative to steps 3-4: Acetyl-CoA + Malonyl-[acyl-carrier protein] => Acetoacetyl-[acp]. Acetyl-CoA + Malonyl-[acyl-carrier protein] <=> Acetoacetyl-[acp] + CoA + CO2 (R10707, EC 2.3.1.180). Catalysed by 3-oxoacyl-[acyl-carrier-protein] synthase III: fabH (HH_0681).

Further reactions:
  Hexadecanoyl-[acp] => 3-Oxostearoyl-[acp]. Hexadecanoyl-[acp] + Malonyl-[acyl-carrier protein] <=> 3-Oxostearoyl-[acp] + Acyl-carrier protein + CO2 (R07762, EC 2.3.1.179). Catalysed by 3-oxoacyl-[acyl-carrier-protein] synthase II: fabF.
  3-Oxostearoyl-[acp] => (3R)-3-Hydroxyoctadecanoyl-[acyl-carrier protein]. 3-Oxostearoyl-[acp] + NADPH + H+ <=> (3R)-3-Hydroxyoctadecanoyl-[acyl-carrier protein] + NADP+ (R07763, EC 1.1.1.100). Catalysed by 3-oxoacyl-[acyl-carrier protein] reductase: HH_0092, fabG.
  (3R)-3-Hydroxyoctadecanoyl-[acyl-carrier protein] => (2E)-Octadecenoyl-[acp]. (3R)-3-Hydroxyoctadecanoyl-[acyl-carrier protein] <=> (2E)-Octadecenoyl-[acp] + H2O (R07764, EC 2.3.1.-, 4.2.1.-). Catalysed by 3-hydroxyacyl-[acyl-carrier-protein] dehydratase: fabZ.
  (2E)-Octadecenoyl-[acp] => Octadecanoyl-[acyl-carrier protein]. (2E)-Octadecenoyl-[acp] + NADH + H+ <=> Octadecanoyl-[acyl-carrier protein] + NAD+ (R07765, EC 1.3.1.9). Catalysed by enoyl-[acyl-carrier protein] reductase I: HH_1313.

This pathway is Fatty acid metabolism - Helicobacter hepaticus.
KEGG pathway hhe01212
Class: Pathway map

Modules complete in this genome:
  Fatty acid biosynthesis, initiation (M00082)
  Fatty acid biosynthesis, elongation (M00083)
